# Phosphotransferase system (PTS) - Streptomyces sp. SirexAA-E
KEGG pathway ssx02060
Organism: Streptomyces sp. SirexAA-E (Prokaryotes > Bacteria > Actinomycetota > Streptomyces)
Derived from the reference map by orthology, which does not show that the pathway is active here.
Only part of this genome's gene assignments is listed here.
Class: Environmental Information Processing > Membrane transport

The phosphoenolpyruvate (PEP)-dependent phosphotransferase system (PTS) is a major mechanism used by bacteria for uptake of carbohydrates, particularly hexoses, hexitols, and disaccharides, where the source of energy is from PEP. The PTS consists of two general components, enzyme I (EI) and histidine phosphocarrier protein (HPr), and of membrane-bound sugar specific permeases (enzymes II). Each enzyme II (EII) complex consists of one or two hydrophobic integral membrane domains (domains C and D) and two hydrophilic domains (domains A and B). EII complexes may exist as distinct proteins or as a single multidomain protein. The PTS catalyzes the uptake of carbohydrates and their conversion into their respective phosphoesters during transport. There are four successive phosphoryl transfers in the PTS. Initial autophosphorylation of EI, using PEP as a substrate, is followed by transfer of the phosphoryl group from EI to HPr. EIIA catalyzes the self-phosphoryl transfer from HPr after which the phosphoryl group is transferred to histidine or cysteine residues of EIIB. The sugar is transported through the membrane-bound EIIC and is phosphorylated by the appropriate sugar-specific EIIB.

## Interactions and regulation (reference wiring, genes placed by orthology)
* SACTE_0813 [ptsI] activates SACTE_5007 [ptsH] by phosphorylation.
* SACTE_5007 [ptsH] activates SACTE_0812 [crr], SACTE_2383 [nagE]/SACTE_2384 [nagE] and SACTE_3729 [scrA] by phosphorylation.
* SACTE_0812 [crr] is linked to D-Glucose 6-phosphate (relation type not given).
* SACTE_2383 [nagE]/SACTE_2384 [nagE] is linked to N-Acetyl-D-glucosamine 6-phosphate (relation type not given).
* SACTE_0812 [crr] is linked to Maltose 6'-phosphate/D-Glucose 6-phosphate (relation type not given).
* SACTE_3729 [scrA] is linked to Sucrose 6-phosphate (relation type not given).
* SACTE_0812 [crr] is linked to Arbutin 6-phosphate/Salicin 6-phosphate/6-Phospho-beta-D-glucosyl-(1,4)-D-glucose (relation type not given).
* SACTE_0812 [crr] is linked to N-Acetylmuramic acid 6-phosphate (relation type not given).
* SACTE_0812 [crr] is linked to alpha,alpha'-Trehalose 6-phosphate (relation type not given).
* D-Glucose is linked to SACTE_0812 [crr] (relation type not given).
* N-Acetyl-D-glucosamine is linked to SACTE_2383 [nagE]/SACTE_2384 [nagE] (relation type not given).
* Maltose/D-Glucose is linked to SACTE_0812 [crr] (relation type not given).
* Sucrose is linked to SACTE_3729 [scrA] (relation type not given).
* Arbutin/Salicin/Cellobiose is linked to SACTE_0812 [crr] (relation type not given).
* alpha,alpha-Trehalose is linked to SACTE_0812 [crr] (relation type not given).
* N-Acetylmuramate is linked to SACTE_0812 [crr] (relation type not given).

## Genes
* SACTE_0812: PTS system, glucose subfamily, IIA subunit [K02777; EC 2.7.1.-]
* SACTE_5007: Phosphotransferase system, phosphocarrier protein HPr [K02784]
* SACTE_2383: phosphotransferase system EIIC [K02804; EC 2.7.1.193]
* SACTE_2384: phosphotransferase system EIIC [K02804; EC 2.7.1.193]
* SACTE_3729: Protein-N(pi)-phosphohistidine--sugar phosphotransferase [K02810; EC 2.7.1.211]
* SACTE_0813: phosphoenolpyruvate-protein phosphotransferase [K08483; EC 2.7.3.9]
